Amino sugar and nucleotide sugar metabolism in Adlercreutzia equolifaciens DSM 19450
Subsystem of KBase model GCF_000478885.1, a genome-scale metabolic model of Adlercreutzia equolifaciens DSM 19450. It holds 9 reactions and 8 genes.
The model file names no subsystems; reactions are grouped by the subsystem or pathway that their identifiers have in BiGG, VMH, KEGG or MetaCyc, so a group may be only a fragment of its pathway.

1. UDP-N-acetylmuramate:NADP+ oxidoreductase (rxn02285_c0), EC 1.1.1.158, 1.3.1.98
   NADP + UDP-MurNAc <-> NADPH + H+ + UDP-N-acetylglucosamine enolpyruvate  (cytosol)
   Genes: murB [AEQU_RS10195] and murB [AEQU_RS07245]
   KEGG R03192

2. Phosphoenolpyruvate:UDP-N-acetyl-D-glucosamine 1-carboxyvinyl-transferase (rxn00461_c0), EC 2.5.1.7
   UDP-N-acetylglucosamine + Phosphoenolpyruvate <-> Phosphate + UDP-N-acetylglucosamine enolpyruvate  (cytosol)
   Genes: murA [AEQU_RS06715]
   KEGG R00660

3. chitobiose N-acetylglucosaminohydrolase (rxn00016_c0), EC 3.2.1.52
   H2O + Chitobiose -> 2 N-Acetyl-D-glucosamine  (cytosol)
   Genes: AEQU_RS10230
   KEGG R00022

4. Acetyl-CoA:D-glucosamine-1-phosphate N-acetyltransferase (rxn03638_c0), EC 2.3.1.157
   Acetyl-CoA + D-Glucosamine1-phosphate -> CoA + H+ + N-Acetyl-D-glucosamine1-phosphate  (cytosol)
   Genes: glmU [AEQU_RS07845]
   KEGG R05332

5. UTP:N-acetyl-alpha-D-glucosamine-1-phosphate uridylyltransferase (rxn00293_c0), EC 2.7.7.23
   UTP + N-Acetyl-D-glucosamine1-phosphate <-> PPi + UDP-N-acetylglucosamine  (cytosol)
   Genes: glmU [AEQU_RS07845]
   KEGG R00416

6. UDP-N-acetyl-D-glucosamine 4-epimerase (rxn00295_c0), EC 5.1.3.2, 5.1.3.7
   UDP-N-acetylglucosamine <-> UDP-N-acetyl-D-galactosamine  (cytosol)
   Genes: galE [AEQU_RS00460]
   KEGG R00418

7. UDP-N-acetyl-D-glucosamine 2-epimerase (rxn00297_c0), EC 5.1.3.14
   UDP-N-acetylglucosamine -> UDP-N-acetyl-D-mannosamine  (cytosol)
   KEGG R00420

8. D-Glucosamine 1-phosphate 1,6-phosphomutase (rxn01485_c0), EC 5.4.2.10
   D-Glucosamine1-phosphate <-> D-Glucosamine phosphate  (cytosol)
   Genes: AEQU_RS00470 and AEQU_RS01140
   KEGG R02060

9. D-glucosamine-6-phosphate aminohydrolase (ketol isomerizing) (rxn00552_c0), EC 3.5.99.6
   H2O + D-Glucosamine phosphate -> NH3 + D-fructose-6-phosphate  (cytosol)
   Genes: nagB [AEQU_RS08875]
   KEGG R00765